Pathway: Metabolic pathways - Paenibacillus sp. URB8-2 (part 4 of 6)
KEGG pathway paub01100
Organism: Paenibacillus sp. URB8-2 (Prokaryotes > Bacteria > Bacilli > Paenibacillus)
Genes are placed on KEGG's reference pathway by orthology. The organism may not use every step.
Only part of this genome's gene assignments is listed here.

Tyrosine biosynthesis, chorismate => HPP => tyrosine (module M00025, partly present)
1. Chorismate <=> Prephenate. Reaction R01715 (aroH, PUR_39170, aroA_2), as in step 1 of module M00024.
2. Prephenate <=> 3-(4-Hydroxyphenyl)pyruvate. Prephenate + NAD+ <=> 3-(4-Hydroxyphenyl)pyruvate + CO2 + NADH + H+ (R01728, EC 1.3.1.12). Catalysed by prephenate dehydrogenase: PUR_33320.
3. 3-(4-Hydroxyphenyl)pyruvate <=> L-Tyrosine. L-Tyrosine + 2-Oxoglutarate <=> 3-(4-Hydroxyphenyl)pyruvate + L-Glutamate (R00734, EC 2.6.1.1, 2.6.1.9). Catalysed by aspartate aminotransferase: PUR_45280; histidinol-phosphate aminotransferase: hisC_1, hisC_2, hisC_3, hisC_4.

Histidine degradation, histidine => N-formiminoglutamate => glutamate (module M00045, partly present)
1. L-Histidine <=> Urocanate. L-Histidine <=> Urocanate + Ammonia (R01168, EC 4.3.1.3). Catalysed by histidine ammonia-lyase: PUR_14740, hutH (PUR_27730).
2. Urocanate <=> 4-Imidazolone-5-propanoate. 4-Imidazolone-5-propanoate <=> Urocanate + H2O (R02914, EC 4.2.1.49). Catalysed by urocanate hydratase: hutU_1 (PUR_14720), hutU_2 (PUR_27720).
3. 4-Imidazolone-5-propanoate <=> N-Formimino-L-glutamate. 4-Imidazolone-5-propanoate + H2O <=> N-Formimino-L-glutamate (R02288, EC 3.5.2.7). Catalysed by imidazolonepropionase: hutI (PUR_27710).
4. N-Formimino-L-glutamate <=> N-Formyl-L-glutamate. Reaction R02286.
5. N-Formyl-L-glutamate <=> L-Glutamate. Reaction R00525.

Assimilatory sulfate reduction, sulfate => H2S (module M00176, partly present)
1. Sulfate <=> Adenylyl sulfate. ATP + Sulfate <=> Diphosphate + Adenylyl sulfate (R00529, EC 2.7.7.4). Catalysed by sulfate adenylyltransferase: sat (PUR_45910).
2. Adenylyl sulfate <=> 3'-Phosphoadenylyl sulfate. Reaction R00509.
3. 3'-Phosphoadenylyl sulfate <=> Sulfite. Thioredoxin + 3'-Phosphoadenylyl sulfate <=> Thioredoxin disulfide + Sulfite + Adenosine 3',5'-bisphosphate (R02021, EC 1.8.4.8). Catalysed by phosphoadenosine phosphosulfate reductase: cysH (PUR_45920).
4. Sulfite <=> Hydrogen sulfide. Hydrogen sulfide + 3 NADP+ + 3 H2O <=> Sulfite + 3 NADPH + 3 H+ (R00858, EC 1.8.1.2). Catalysed by sulfite reductase (NADPH) flavoprotein alpha-component: PUR_27390, cysJ (PUR_27830); sulfite reductase (NADPH) hemoprotein beta-component: cysI (PUR_27820).

Isoleucine biosynthesis, pyruvate => 2-oxobutanoate (module M00535, partly present)
1. Pyruvate <=> (R)-2-Methylmalate. Reaction R07399.
2. (R)-2-Methylmalate <=> 2-Methylmaleate. (R)-2-Methylmalate <=> 2-Methylmaleate + H2O (R03896, EC 4.2.1.35). Catalysed by 3-isopropylmalate/(R)-2-methylmalate dehydratase large subunit: leuC; 3-isopropylmalate/(R)-2-methylmalate dehydratase small subunit: leuD.
3. 2-Methylmaleate <=> D-erythro-3-Methylmalate. 2-Methylmaleate + H2O <=> D-erythro-3-Methylmalate (R03898, EC 4.2.1.35). Catalysed by 3-isopropylmalate/(R)-2-methylmalate dehydratase large subunit: leuC; 3-isopropylmalate/(R)-2-methylmalate dehydratase small subunit: leuD.
4. D-erythro-3-Methylmalate <=> 2-Oxobutanoate. 2-Oxobutanoate + CO2 + NADH + H+ <=> D-erythro-3-Methylmalate + NAD+ (R00994, EC 1.1.1.85). Catalysed by 3-isopropylmalate dehydrogenase: leuB.

Guanine ribonucleotide degradation, GMP => Urate (module M00959, partly present)
1. GMP <=> Guanosine. GMP + H2O <=> Guanosine + Orthophosphate (R01227, EC 3.1.3.5). Catalysed by 2',3'-cyclic-nucleotide 2'-phosphodiesterase / 3'-nucleotidase / 5'-nucleotidase: yfkN.
2. Guanosine <=> Guanine. Guanosine + Orthophosphate <=> Guanine + alpha-D-Ribose 1-phosphate (R02147, EC 2.4.2.1). Catalysed by purine-nucleoside phosphorylase: deoD_1, deoD_2; purine-nucleoside/S-methyl-5'-thioadenosine phosphorylase / adenosine deaminase: PUR_36530; purine/pyrimidine-nucleoside phosphorylase: PUR_12850.
3. Guanine <=> Xanthine. Reaction R01676.
4. Xanthine <=> Urate. Reaction R02103 (pucD, pucC, PUR_14140), as in step 7 of module M00958.

GDP-D-Rha4N biosynthesis, Fru-6P => GDP-D-Rha4N (module M01006, partly present)
1. D-Fructose 6-phosphate <=> D-Mannose 6-phosphate. D-Mannose 6-phosphate <=> D-Fructose 6-phosphate (R00772, EC 5.3.1.8). Catalysed by mannose-6-phosphate isomerase: pmi (PUR_13540).
2. D-Mannose 6-phosphate <=> D-Mannose 1-phosphate. Reaction R01818.
3. D-Mannose 1-phosphate <=> GDP-mannose. GTP + D-Mannose 1-phosphate <=> Diphosphate + GDP-mannose (R00885, EC 2.7.7.13). Catalysed by mannose-1-phosphate guanylyltransferase: PUR_10310, manC (PUR_40560).
4. GDP-mannose <=> GDP-4-dehydro-6-deoxy-D-mannose. Reaction R00888 (gmd), as in step 1 of module M01016.
5. GDP-4-dehydro-6-deoxy-D-mannose <=> GDP-4-amino-4,6-dideoxy-alpha-D-mannose. Reaction R10460.

Methionine degradation (module M00035, partly present)
1. L-Methionine <=> S-Adenosyl-L-methionine. Orthophosphate + Diphosphate + S-Adenosyl-L-methionine <=> ATP + L-Methionine + H2O (R00177, EC 2.5.1.6). Catalysed by S-adenosylmethionine synthetase: metK_1 (PUR_36080), metK_2 (PUR_45110), metK_3 (PUR_47830).
2. S-Adenosyl-L-methionine <=> S-Adenosyl-L-homocysteine. Reaction R04858.
3. S-Adenosyl-L-homocysteine <=> L-Homocysteine. S-Adenosyl-L-homocysteine + H2O <=> Adenosine + L-Homocysteine (R00192, EC 3.13.2.1). Catalysed by adenosylhomocysteinase: PUR_36730.
4. L-Serine + L-Homocysteine <=> L-Cystathionine. Reaction R01290.

Acylglycerol degradation (module M00098, partly present)
1. Triacylglycerol <=> 1,2-Diacyl-sn-glycerol. Triacylglycerol + H2O <=> 1,2-Diacyl-sn-glycerol + Fatty acid (R02250, EC 3.1.1.3). Catalysed by triacylglycerol lipase: PUR_31760.
2. 1,2-Diacyl-sn-glycerol <=> 1-Acylglycerol. 1,2-Diacyl-sn-glycerol + H2O <=> 1-Acylglycerol + Fatty acid (R02687, EC 3.1.1.3). Catalysed by triacylglycerol lipase: PUR_31760.
3. 1-Acylglycerol <=> Glycerol. Reaction R01351.

Assimilatory nitrate reduction, nitrate => ammonia (module M00531, partly present)
1. Nitrate <=> Nitrite. Reaction R00791 or R00794 or R00796 or R00798.
2. Nitrite <=> Ammonia. Ammonia + 3 NAD+ + 2 H2O <=> Nitrite + 3 NADH + 3 H+ (R00787, EC 1.7.1.4). Catalysed by nitrite reductase [NAD(P)H] small subunit: nasE_1 (PUR_25800), nasE_2 (PUR_35550); nitrite reductase [NAD(P)H] large subunit: nasD_1 (PUR_25790), nasD_2 (PUR_35560). Alternatively: Ammonia + 3 NADP+ + 2 H2O <=> Nitrite + 3 NADPH + 3 H+ (R00789, EC 1.7.1.4). Catalysed by nitrite reductase [NAD(P)H] small subunit: nasE_1, nasE_2; nitrite reductase [NAD(P)H] large subunit: nasD_1, nasD_2.

Glycogen degradation, glycogen => glucose-6P (module M00855, partly present)
1. Starch <=> D-Glucose 1-phosphate. Starch + Orthophosphate <=> Amylose + D-Glucose 1-phosphate (R02111, EC 2.4.1.1). Catalysed by glycogen phosphorylase: glgP (PUR_06300), PUR_09300; pullulanase: PUR_17730.
2. D-Glucose 1-phosphate <=> D-Glucose 6-phosphate (R08639, EC 5.4.2.2). Catalysed by phosphoglucomutase: manB (PUR_47940).

CDP-Abe biosynthesis, Glc-1P => CDP-Abe (module M01030, partly present)
1. D-Glucose 1-phosphate <=> CDP-glucose. CTP + D-Glucose 1-phosphate <=> Diphosphate + CDP-glucose (R00956, EC 2.7.7.33). Catalysed by glucose-1-phosphate cytidylyltransferase: PUR_40810.
2. CDP-glucose <=> CDP-4-dehydro-6-deoxy-D-glucose. CDP-glucose <=> CDP-4-dehydro-6-deoxy-D-glucose + H2O (R02426, EC 4.2.1.45). Catalysed by CDP-glucose 4,6-dehydratase: rfbG (PUR_40800).
3. CDP-4-dehydro-6-deoxy-D-glucose <=> CDP-4-dehydro-3,6-dideoxy-D-glucose. Reaction R03391 or R03392.
4. CDP-4-dehydro-3,6-dideoxy-D-glucose <=> CDP-abequose. Reaction R08711.

Further reactions
  Acetyl-CoA <=> Malonyl-CoA. ATP + Acetyl-CoA + HCO3- <=> ADP + Orthophosphate + Malonyl-CoA (R00742, EC 6.4.1.2). Catalysed by acetyl-CoA carboxylase, biotin carboxylase subunit: accC (PUR_35160); acetyl-CoA carboxylase carboxyl transferase subunit alpha: accA (PUR_19080); acetyl-CoA carboxylase carboxyl transferase subunit beta: accD (PUR_19070); acetyl-CoA carboxylase biotin carboxyl carrier protein: PUR_35170.
  Propenoyl-CoA <=> Propanoyl-CoA. Propanoyl-CoA + NADP+ <=> Propenoyl-CoA + NADPH + H+ (R00919, EC 1.3.1.-). Catalysed by acrylyl-CoA reductase (NADPH): yhfP (PUR_22880).
  Malonyl-CoA + Acyl-carrier protein <=> Malonyl-[acyl-carrier protein]. Malonyl-CoA + Acyl-carrier protein <=> CoA + Malonyl-[acyl-carrier protein] (R01626, EC 2.3.1.39). Catalysed by [acyl-carrier-protein] S-malonyltransferase: fabD (PUR_26030).
  2-Hydroxymuconate <=> gamma-Oxalocrotonate (R03966, EC 5.3.2.6). Catalysed by 4-oxalocrotonate tautomerase: PUR_37810.
  Acetaldehyde <=> Acetyl-CoA. Acetaldehyde + CoA + NAD+ <=> Acetyl-CoA + NADH + H+ (R00228, EC 1.2.1.10). Catalysed by acetaldehyde dehydrogenase / alcohol dehydrogenase: PUR_35510.
  2-Hydroxy-5-methyl-cis,cis-muconate <=> 2-Oxo-5-methyl-cis-muconate (R05389, EC 5.3.2.6). Catalysed by 4-oxalocrotonate tautomerase: PUR_37810.
  2-Oxoglutarate + Acetyl-CoA <=> (R)-2-Hydroxybutane-1,2,4-tricarboxylate. Acetyl-CoA + H2O + 2-Oxoglutarate <=> (R)-2-Hydroxybutane-1,2,4-tricarboxylate + CoA (R00271, EC 2.3.3.14). Catalysed by homocitrate synthase NifV: PUR_22370, PUR_22380.
  2-Oxoglutarate <=> L-Glutamate. L-Glutamate + NADP+ + H2O <=> 2-Oxoglutarate + Ammonia + NADPH + H+ (R00248, EC 1.4.1.13). Catalysed by glutamate synthase (NADPH) large chain: PUR_10640; glutamate synthase (NADPH) small chain: gltD (PUR_03170), gltB (PUR_29280).
  5'-Methylthioadenosine <=> S-Methyl-5-thio-D-ribose 1-phosphate. 5'-Methylthioadenosine + Orthophosphate <=> Adenine + S-Methyl-5-thio-D-ribose 1-phosphate (R01402, EC 2.4.2.28). Catalysed by purine-nucleoside/S-methyl-5'-thioadenosine phosphorylase / adenosine deaminase: PUR_36530.
  2-Hydroxy-3-keto-5-methylthiopentenyl-1-phosphate <=> 1,2-Dihydroxy-5-(methylthio)pent-1-en-3-one. 2-Hydroxy-3-keto-5-methylthiopentenyl-1-phosphate + H2O <=> 1,2-Dihydroxy-5-(methylthio)pent-1-en-3-one + Orthophosphate (R07394, EC 3.1.3.87). Catalysed by 2-hydroxy-3-keto-5-methylthiopentenyl-1-phosphate phosphatase: PUR_07560.
  trans-Anhydromevalonate 5-phosphate <=> Isopentenyl phosphate. trans-Anhydromevalonate 5-phosphate <=> Isopentenyl phosphate + CO2 (R12895, EC 4.1.1.126). Catalysed by flavin prenyltransferase: ubiX (PUR_33480).
  Chorismate <=> 2-Amino-2-deoxyisochorismate. 2-Amino-2-deoxyisochorismate + L-Glutamate <=> Chorismate + L-Glutamine (R08956, EC 2.6.1.86). Catalysed by 2-amino-4-deoxychorismate synthase: trpE_1 (PUR_02950).
  Dolichyl phosphate D-mannose + [Protein]-L-serine <=> (Man)1 (Ser/Thr)1. Dolichyl phosphate D-mannose + [Protein]-L-serine <=> Dolichyl phosphate + G13027 (R07620, EC 2.4.1.109). Catalysed by dolichyl-phosphate-mannose-protein mannosyltransferase: PUR_06840.
  Hydroxypyruvate <=> D-Glycerate. D-Glycerate + NAD+ <=> Hydroxypyruvate + NADH + H+ (R01388, EC 1.1.1.81). Catalysed by glyoxylate/hydroxypyruvate/2-ketogluconate reductase: PUR_50080.
  D-Glycerate <=> 2-Phospho-D-glycerate. D-Glycerate + ATP <=> 2-Phospho-D-glycerate + ADP (R08572, EC 2.7.1.165). Catalysed by glycerate 2-kinase: PUR_40860.
  Glyoxylate + L-Glutamate <=> 2-Oxoglutarate + Glycine. Glycine + 2-Oxoglutarate <=> Glyoxylate + L-Glutamate (R00372, EC 2.6.1.44). Catalysed by alanine-glyoxylate transaminase / (R)-3-amino-2-methylpropionate-pyruvate transaminase: PUR_04400.
  Glyoxylate <=> Glycine. L-Alanine + Glyoxylate <=> Pyruvate + Glycine (R00369, EC 2.6.1.44). Catalysed by alanine-glyoxylate transaminase / (R)-3-amino-2-methylpropionate-pyruvate transaminase: PUR_04400.
  Hydroxypyruvate <=> D-Glycerate. D-Glycerate + NADP+ <=> Hydroxypyruvate + NADPH + H+ (R01392, EC 1.1.1.79, 1.1.1.81). Catalysed by glyoxylate/hydroxypyruvate/2-ketogluconate reductase: PUR_50080.
  Uridine <=> alpha-D-Ribose 1-phosphate. Uridine + Orthophosphate <=> Uracil + alpha-D-Ribose 1-phosphate (R01876, EC 2.4.2.2). Catalysed by pyrimidine-nucleoside phosphorylase: pdp (PUR_34460); purine/pyrimidine-nucleoside phosphorylase: PUR_12850.
  Demethylmenaquinol <=> Menaquinol. Demethylmenaquinol + S-Adenosyl-L-methionine <=> Menaquinol + S-Adenosyl-L-homocysteine (R09736, EC 2.1.1.163). Catalysed by demethylmenaquinone methyltransferase / 2-methoxy-6-polyprenyl-1,4-benzoquinol methylase: menG (PUR_33500).
  4-Hydroxy-3-polyprenylbenzoate <=> 2-Polyprenylphenol. 2-Polyprenylphenol + CO2 <=> 4-Hydroxy-3-polyprenylbenzoate (R04985, EC 4.1.1.98). Catalysed by flavin prenyltransferase: ubiX.
  2-Methoxy-6-all-trans-polyprenyl-1,4-benzoquinol <=> 5-Methoxy-2-methyl-3-(all-trans-polyprenyl)benzene-1,4-diol. S-Adenosyl-L-methionine + 2-Methoxy-6-all-trans-polyprenyl-1,4-benzoquinol <=> S-Adenosyl-L-homocysteine + 5-Methoxy-2-methyl-3-(all-trans-polyprenyl)benzene-1,4-diol (R09737, EC 2.1.1.201). Catalysed by demethylmenaquinone methyltransferase / 2-methoxy-6-polyprenyl-1,4-benzoquinol methylase: menG.
  UDP-glucose <=> UDP-glucuronate. UDP-glucose + H2O + 2 NAD+ <=> UDP-glucuronate + 2 NADH + 2 H+ (R00286, EC 1.1.1.22). Catalysed by UDPglucose 6-dehydrogenase: tuaD (PUR_10300).
  D-Xylulose <=> D-Xylulose 5-phosphate. ATP + D-Xylulose <=> ADP + D-Xylulose 5-phosphate (R01639, EC 2.7.1.17). Catalysed by xylulokinase: PUR_21830.
  N-Succinyl-2-L-amino-6-oxoheptanedioate <=> N-Succinyl-LL-2,6-diaminoheptanedioate. N-Succinyl-LL-2,6-diaminoheptanedioate + 2-Oxoglutarate <=> N-Succinyl-2-L-amino-6-oxoheptanedioate + L-Glutamate (R04475, EC 2.6.1.17). Catalysed by acetylornithine/N-succinyldiaminopimelate aminotransferase: argD.
  Phenylacetic acid <=> Phenylacetyl-CoA. ATP + Phenylacetic acid + CoA <=> AMP + Diphosphate + Phenylacetyl-CoA (R02539, EC 6.2.1.30). Catalysed by phenylacetate-CoA ligase: PUR_25350.
  (3S)-3-Hydroxyadipyl-CoA <=> 3-Oxoadipyl-CoA. (3S)-3-Hydroxyadipyl-CoA + NAD+ <=> 3-Oxoadipyl-CoA + NADH + H+ (R06941, EC 1.1.1.157). Catalysed by 3-hydroxybutyryl-CoA dehydrogenase: hbd (PUR_32990).
  L-Leucine <=> 4-Methyl-2-oxopentanoate. L-Leucine + 2-Oxoglutarate <=> 4-Methyl-2-oxopentanoate + L-Glutamate (R01090, EC 2.6.1.42). Catalysed by branched-chain amino acid aminotransferase: ilvE.
  4-Methyl-2-oxopentanoate + Thiamin diphosphate <=> 3-Methyl-1-hydroxybutyl-ThPP + CO2 (R07601, EC 1.2.4.4). Catalysed by 2-oxoisovalerate dehydrogenase E1 component subunit alpha: PUR_34680; 2-oxoisovalerate dehydrogenase E1 component subunit beta: bfmbAb (PUR_34670).
  3-Methyl-1-hydroxybutyl-ThPP + Enzyme N6-(lipoyl)lysine <=> [Dihydrolipoyllysine-residue (2-methylpropanoyl)transferase] S-(3-methylbutanoyl)dihydrolipoyllysine + Thiamin diphosphate (R07602, EC 1.2.4.4). Catalysed by 2-oxoisovalerate dehydrogenase E1 component subunit alpha: PUR_34680; 2-oxoisovalerate dehydrogenase E1 component subunit beta: bfmbAb.
  [Dihydrolipoyllysine-residue (2-methylpropanoyl)transferase] S-(3-methylbutanoyl)dihydrolipoyllysine <=> 3-Methylbutanoyl-CoA + Enzyme N6-(dihydrolipoyl)lysine. 3-Methylbutanoyl-CoA + Enzyme N6-(dihydrolipoyl)lysine <=> CoA + [Dihydrolipoyllysine-residue (2-methylpropanoyl)transferase] S-(3-methylbutanoyl)dihydrolipoyllysine (R04097, EC 2.3.1.168). Catalysed by 2-oxoisovalerate dehydrogenase E2 component (dihydrolipoyl transacylase): PUR_34640.
  Oxaloacetate <=> L-Aspartate. L-Aspartate + 2-Oxoglutarate <=> Oxaloacetate + L-Glutamate (R00355, EC 2.6.1.1). Catalysed by aspartate aminotransferase: PUR_45280.
  N-Acetyl-L-citrulline <=> L-Citrulline. N-Acetyl-L-citrulline + H2O <=> Acetate + L-Citrulline (R09107, EC 3.5.1.16). Catalysed by acetylornithine deacetylase: argE.
  Anthraniloyl-CoA <=> 2-Methylquinolin-4-ol. Anthraniloyl-CoA + 2 Malonyl-CoA <=> 2-Methylquinolin-4-ol + 3 CO2 + 3 CoA (R12049, EC 2.3.1.-). Catalysed by acyl carrier protein: acpA (PUR_26050).
  Indoleglycerol phosphate <=> Indole. Indoleglycerol phosphate <=> Indole + D-Glyceraldehyde 3-phosphate (R02340, EC 4.2.1.20). Catalysed by tryptophan synthase alpha chain: trpA (PUR_33340).
  Nitrogen <=> Ammonia. 16 ATP + Nitrogen + 8 Reduced ferredoxin + 8 H+ + 16 H2O <=> 16 Orthophosphate + 16 ADP + 8 Oxidized ferredoxin + 2 Ammonia + Hydrogen (R05185, EC 1.18.6.1). Catalysed by nitrogenase delta subunit: PUR_22320; nitrogenase iron protein NifH: nifH_1 (PUR_22300), PUR_25450, nifH_2 (PUR_32350), nifH_3 (PUR_40300), nifH_4 (PUR_44120), nifH_5 (PUR_45100).
  Acetate <=> Acetyl-CoA. ATP + Acetate + CoA <=> AMP + Diphosphate + Acetyl-CoA (R00235, EC 6.2.1.1). Catalysed by acetyl-CoA synthetase: acsA_1 (PUR_08310), acsA_2 (PUR_23650).
  CO2 <=> Formate. CO2 + Hydrogen <=> Formate (R12754, EC 1.17.98.5). Catalysed by formate dehydrogenase (hydrogenase) / hydrogen-dependent carbon dioxide reductase: fdhF (PUR_26090); iron hydrogenase HydA2: hydA (PUR_26110).
  5,10-Methylenetetrahydrofolate <=> 5-Methyltetrahydrofolate. 5-Methyltetrahydrofolate + NAD+ <=> 5,10-Methylenetetrahydrofolate + NADH + H+ (R07168, EC 1.5.1.54). Catalysed by methionine synthase / methylenetetrahydrofolate reductase (NADH): yitJ.
  2-Oxo-3-hydroxy-4-phosphobutanoate <=> O-Phospho-4-hydroxy-L-threonine. O-Phospho-4-hydroxy-L-threonine + 2-Oxoglutarate <=> 2-Oxo-3-hydroxy-4-phosphobutanoate + L-Glutamate (R05085, EC 2.6.1.52). Catalysed by phosphoserine aminotransferase: serC.
  Thiamin monophosphate <=> Thiamine. Thiamin monophosphate + H2O <=> Thiamine + Orthophosphate (R02135, EC 3.1.3.1, 3.1.3.100). Catalysed by alkaline phosphatase: PUR_46650; ribosome biogenesis GTPase / thiamine phosphate phosphatase: rsgA (PUR_24100), PUR_29880.
  Thiamine <=> Thiamin diphosphate. ATP + Thiamine <=> AMP + Thiamin diphosphate (R00619, EC 2.7.6.2). Catalysed by thiamine pyrophosphokinase: thiN (PUR_29370).
  UDP-N-acetyl-alpha-D-glucosamine <=> UDP-2-acetamido-4-dehydro-2,6-dideoxyglucose. UDP-N-acetyl-alpha-D-glucosamine <=> UDP-2-acetamido-4-dehydro-2,6-dideoxyglucose + H2O (R10266, EC 4.2.1.135). Catalysed by UDP-N-acetylglucosamine 4,6-dehydratase: PUR_08430.
  Dethiobiotin <=> Biotin. Dethiobiotin + Sulfur donor + 2 S-Adenosyl-L-methionine + 2 e- + 2 H+ <=> Biotin + 2 L-Methionine + 2 5'-Deoxyadenosine (R01078, EC 2.8.1.6). Catalysed by biotin synthase: bioB (PUR_26170).
  L-Threonine <=> 2-Oxobutanoate. L-Threonine <=> 2-Oxobutanoate + Ammonia (R00996, EC 4.3.1.19). Catalysed by threonine dehydratase: ilvA (PUR_07150).
  7,8-Dihydroneopterin 3'-triphosphate <=> 6-Pyruvoyltetrahydropterin. 7,8-Dihydroneopterin 3'-triphosphate <=> 6-Pyruvoyltetrahydropterin + Triphosphate (R04286, EC 4.2.3.12). Catalysed by 6-pyruvoyltetrahydropterin/6-carboxytetrahydropterin synthase: PUR_28300.
  Ammonia <=> L-Glutamine. ATP + L-Glutamate + Ammonia <=> ADP + Orthophosphate + L-Glutamine (R00253, EC 6.3.1.2). Catalysed by glutamine synthetase: glnA_1 (PUR_18170), glnA_2 (PUR_29610).
  Chorismate <=> Anthranilate. Chorismate + Ammonia <=> Anthranilate + Pyruvate + H2O (R00985, EC 4.1.3.27). Catalysed by anthranilate synthase component I: trpE_2 (PUR_33390).
  Chorismate <=> Anthranilate. Chorismate + L-Glutamine <=> Anthranilate + Pyruvate + L-Glutamate (R00986, EC 4.1.3.27). Catalysed by anthranilate synthase component I: trpE_2.
  Anthranilate <=> N-(5-Phospho-D-ribosyl)anthranilate. N-(5-Phospho-D-ribosyl)anthranilate + Diphosphate <=> Anthranilate + 5-Phospho-alpha-D-ribose 1-diphosphate (R01073, EC 2.4.2.18). Catalysed by anthranilate phosphoribosyltransferase: trpD (PUR_33380).
  N-(5-Phospho-D-ribosyl)anthranilate <=> 1-(2-Carboxyphenylamino)-1-deoxy-D-ribulose 5-phosphate (R03509, EC 5.3.1.24). Catalysed by phosphoribosylanthranilate isomerase: trpF (PUR_33360).
  1-(2-Carboxyphenylamino)-1-deoxy-D-ribulose 5-phosphate <=> Indoleglycerol phosphate. 1-(2-Carboxyphenylamino)-1-deoxy-D-ribulose 5-phosphate <=> Indoleglycerol phosphate + CO2 + H2O (R03508, EC 4.1.1.48). Catalysed by indole-3-glycerol phosphate synthase: trpC (PUR_33370).
  Indoleglycerol phosphate <=> L-Tryptophan. L-Serine + Indoleglycerol phosphate <=> L-Tryptophan + D-Glyceraldehyde 3-phosphate + H2O (R02722, EC 4.2.1.20). Catalysed by tryptophan synthase alpha chain: trpA.
  (2R)-3-Sulfolactate <=> 3-Sulfopyruvate. (2R)-3-Sulfolactate + NAD+ <=> 3-Sulfopyruvate + NADH + H+ (R07136, EC 1.1.1.37). Catalysed by malate dehydrogenase: mdh.
  D-Glucuronate <=> D-Fructuronate (R01482, EC 5.3.1.12). Catalysed by glucuronate isomerase: uxaC.
  3-Oxopropanoate <=> Acetyl-CoA. 3-Oxopropanoate + CoA + NAD+ <=> Acetyl-CoA + CO2 + NADH + H+ (R00705, EC 1.2.1.18, 1.2.1.27). Catalysed by malonate-semialdehyde dehydrogenase (acetylating) / methylmalonate-semialdehyde dehydrogenase: iolA2 (PUR_49170).
  3-Oxopropanoate <=> Acetyl-CoA. 3-Oxopropanoate + CoA + NADP+ <=> Acetyl-CoA + CO2 + NADPH + H+ (R00706, EC 1.2.1.18). Catalysed by malonate-semialdehyde dehydrogenase (acetylating) / methylmalonate-semialdehyde dehydrogenase: iolA2.
  Reduced FMN <=> FMN. Reduced FMN + NAD+ <=> FMN + NADH + H+ (R05705, EC 1.5.1.39). Catalysed by FMN reductase [NAD(P)H]: PUR_20520.
  L-Ribulose 5-phosphate <=> D-Xylulose 5-phosphate (R05850, EC 5.1.3.4). Catalysed by L-ribulose-5-phosphate 4-epimerase: ulaF (PUR_15000).
  L-Serine <=> Pyruvate. L-Serine <=> Pyruvate + Ammonia (R00220, EC 4.3.1.17, 4.3.1.19). Catalysed by L-serine dehydratase: sdaAB (PUR_04020), PUR_04030; threonine dehydratase: ilvA.
  Decaprenol phosphate + UDP-N-acetyl-D-glucosamine <=> GlcNAc-pyrophosphoryldecaprenol. UDP-N-acetyl-D-glucosamine + Decaprenol phosphate <=> UMP + GlcNAc-pyrophosphoryldecaprenol (R12075, EC 2.7.8.35). Catalysed by UDP-GlcNAc:undecaprenyl-phosphate/decaprenyl-phosphate GlcNAc-1-phosphate transferase: PUR_47900.
  1D-myo-Inositol 3-phosphate <=> myo-Inositol. 1D-myo-Inositol 3-phosphate + H2O <=> myo-Inositol + Orthophosphate (R01187, EC 3.1.3.25). Catalysed by myo-inositol-1(or 4)-monophosphatase: PUR_06610.
  L-Arginine <=> Agmatine. L-Arginine <=> Agmatine + CO2 (R00566, EC 4.1.1.19). Catalysed by arginine decarboxylase: cad (PUR_23460).
  (S)-1-Pyrroline-5-carboxylate <=> L-Proline. L-Proline + NAD+ <=> (S)-1-Pyrroline-5-carboxylate + NADH + H+ (R01248, EC 1.5.1.2). Catalysed by pyrroline-5-carboxylate reductase: proC1, proC_1.
  1,6-Anhydro-N-acetyl-beta-muramate <=> N-Acetylmuramic acid 6-phosphate. ATP + 1,6-Anhydro-N-acetyl-beta-muramate + H2O <=> ADP + N-Acetylmuramic acid 6-phosphate (R12755, EC 2.7.1.170). Catalysed by anhydro-N-acetylmuramic acid kinase: anmK (PUR_16590).
  alpha-D-Glucose 6-phosphate <=> D-Glucose 1-phosphate. D-Glucose 1-phosphate <=> alpha-D-Glucose 6-phosphate (R00959, EC 5.4.2.2). Catalysed by phosphoglucomutase: manB.
  L-Arogenate <=> L-Phenylalanine. L-Arogenate <=> L-Phenylalanine + H2O + CO2 (R00691, EC 4.2.1.51). Catalysed by prephenate dehydratase: pheA.
  UDP-N-acetyl-alpha-D-glucosamine <=> UDP-N-acetyl-D-mannosamine (R00420, EC 5.1.3.14). Catalysed by UDP-N-acetylglucosamine 2-epimerase (non-hydrolysing): PUR_40680.
  D-Ribose 5-phosphate <=> 5-Phospho-alpha-D-ribose 1-diphosphate. ATP + D-Ribose 5-phosphate <=> AMP + 5-Phospho-alpha-D-ribose 1-diphosphate (R01049, EC 2.7.6.1). Catalysed by ribose-phosphate pyrophosphokinase: prs_1 (PUR_00360), prs_2 (PUR_01440).
  D-Ribose 5-phosphate + D-Glyceraldehyde 3-phosphate + L-Glutamine <=> Pyridoxal phosphate. D-Ribose 5-phosphate + D-Glyceraldehyde 3-phosphate + L-Glutamine <=> Pyridoxal phosphate + L-Glutamate + 3 H2O + Orthophosphate (R10089, EC 4.3.3.6). Catalysed by pyridoxal 5'-phosphate synthase pdxS subunit: pdxS (PUR_00770); pyridoxal 5'-phosphate synthase pdxT subunit: pdxT (PUR_00780).
  2-Oxoadipate <=> Glutaryl-CoA. 2-Oxoadipate + CoA + NAD+ <=> Glutaryl-CoA + CO2 + NADH + H+ (R01933, EC 1.2.1.-). Catalysed by dihydrolipoyl dehydrogenase: pdhD, bfmBC, acoL; 2-oxoglutarate dehydrogenase E2 component (dihydrolipoamide succinyltransferase): odhB.
  3-Oxostearoyl-[acp] <=> (3R)-3-Hydroxyoctadecanoyl-[acyl-carrier protein]. 3-Oxostearoyl-[acp] + NADPH + H+ <=> (3R)-3-Hydroxyoctadecanoyl-[acyl-carrier protein] + NADP+ (R07763, EC 1.1.1.100). Catalysed by 3-oxoacyl-[acyl-carrier protein] reductase: fabG_2, PUR_49360.
  (3R)-3-Hydroxyoctadecanoyl-[acyl-carrier protein] <=> (2E)-Octadecenoyl-[acp]. (3R)-3-Hydroxyoctadecanoyl-[acyl-carrier protein] <=> (2E)-Octadecenoyl-[acp] + H2O (R07764, EC 2.3.1.-, 4.2.1.-). Catalysed by 3-hydroxyacyl-[acyl-carrier-protein] dehydratase: fabZ.
  (2E)-Octadecenoyl-[acp] <=> Octadecanoyl-[acyl-carrier protein]. (2E)-Octadecenoyl-[acp] + NADH + H+ <=> Octadecanoyl-[acyl-carrier protein] + NAD+ (R07765, EC 1.3.1.9). Catalysed by enoyl-[acyl-carrier protein] reductase I: fabI.
  Octanoic acid <=> [Lipoyl-carrier protein E2]-N6-octanoyl-L-lysine. ATP + Octanoic acid + Lipoyl-carrier protein E2 <=> [Lipoyl-carrier protein E2]-N6-octanoyl-L-lysine + AMP + Diphosphate (R12429, EC 6.3.1.20). Catalysed by lipoate---protein ligase: lplJ (PUR_13230).
  Retinol <=> Retinal. Retinol + NAD+ <=> Retinal + NADH + H+ (R02124, EC 1.1.1.1). Catalysed by S-(hydroxymethyl)glutathione dehydrogenase / alcohol dehydrogenase: adhB (PUR_11870).
  CoA <=> Acyl-carrier protein. CoA + Apo-[acyl-carrier protein] <=> Adenosine 3',5'-bisphosphate + Acyl-carrier protein (R01625, EC 2.7.8.7, 2.7.8.-). Catalysed by holo-[acyl-carrier protein] synthase: acpS (PUR_06440); 4'-phosphopantetheinyl transferase: PUR_17370.
  Acetoacetyl-CoA <=> (S)-3-Hydroxybutanoyl-CoA. (S)-3-Hydroxybutanoyl-CoA + NADP+ <=> Acetoacetyl-CoA + NADPH + H+ (R01976, EC 1.1.1.157). Catalysed by 3-hydroxybutyryl-CoA dehydrogenase: hbd.
  Propanoyl-CoA <=> Propanoyl phosphate. Propanoyl-CoA + Orthophosphate <=> Propanoyl phosphate + CoA (R00921, EC 2.3.1.8). Catalysed by putative phosphotransacetylase: PUR_30260.
  Propanoyl-CoA <=> Enzyme N6-(S-propyldihydrolipoyl)lysine. Propanoyl-CoA + Enzyme N6-(dihydrolipoyl)lysine <=> CoA + Enzyme N6-(S-propyldihydrolipoyl)lysine (R10998, EC 2.3.1.168). Catalysed by 2-oxoisovalerate dehydrogenase E2 component (dihydrolipoyl transacylase): PUR_34640.
  Fumarate <=> L-Aspartate. L-Aspartate <=> Fumarate + Ammonia (R00490, EC 4.3.1.1). Catalysed by aspartate ammonia-lyase: aspA (PUR_26140).
  L-Glutamate <=> L-Glutamine. L-Glutamine + H2O <=> L-Glutamate + Ammonia (R00256, EC 3.5.1.2, 6.3.5.5). Catalysed by carbamoyl-phosphate synthase large subunit: pyrAB; carbamoyl-phosphate synthase small subunit: pyrAA; phosphoribosylformylglycinamidine synthase subunit PurQ / glutaminase: purQ.
  2-Oxoglutaramate <=> 2-Oxoglutarate. 2-Oxoglutaramate + H2O <=> 2-Oxoglutarate + Ammonia (R00269, EC 3.5.1.3). Catalysed by omega-amidase: PUR_05550.
  L-Glutamate <=> D-Glutamate (R00260, EC 5.1.1.3). Catalysed by glutamate racemase: murI (PUR_20980).
  2-Oxoglutarate <=> L-Glutamate. 2 L-Glutamate + NADP+ <=> L-Glutamine + 2-Oxoglutarate + NADPH + H+ (R00114, EC 1.4.1.13). Catalysed by glutamate synthase (NADPH) large chain: PUR_10640; glutamate synthase (NADPH) small chain: gltD, gltB.
  Glyoxylate <=> Glycolate. Glycolate + NADP+ <=> Glyoxylate + NADPH + H+ (R00465, EC 1.1.1.79). Catalysed by glyoxylate/hydroxypyruvate/2-ketogluconate reductase: PUR_50080.
  (4R)-4-Hydroxy-2-oxoglutarate <=> L-erythro-4-Hydroxyglutamate. L-erythro-4-Hydroxyglutamate + 2-Oxoglutarate <=> (4R)-4-Hydroxy-2-oxoglutarate + L-Glutamate (R05052, EC 2.6.1.1). Catalysed by aspartate aminotransferase: PUR_45280.
  Ammonia <=> Hydroxylamine. Ammonia + NAD+ + H2O <=> Hydroxylamine + NADH + H+ (R00143, EC 1.7.99.1). Catalysed by hydroxylamine reductase: PUR_49520.
  Acetate <=> Acetyl adenylate. ATP + Acetate <=> Diphosphate + Acetyl adenylate (R00316, EC 6.2.1.1). Catalysed by acetyl-CoA synthetase: acsA_1, acsA_2.
  Acetyl adenylate <=> Acetyl-CoA. Acetyl adenylate + CoA <=> AMP + Acetyl-CoA (R00236, EC 6.2.1.1). Catalysed by acetyl-CoA synthetase: acsA_1, acsA_2.
  alpha-D-Ribose 1,2-cyclic phosphate 5-phosphate <=> D-Ribose 1,5-bisphosphate. alpha-D-Ribose 1,2-cyclic phosphate 5-phosphate + H2O <=> D-Ribose 1,5-bisphosphate (R10205, EC 3.1.4.55). Catalysed by phosphoribosyl 1,2-cyclic phosphate phosphodiesterase: PUR_12960.
  Pyruvate <=> Acetyl-CoA. Acetyl-CoA + Formate <=> CoA + Pyruvate (R00212, EC 2.3.1.54). Catalysed by formate C-acetyltransferase: pflB (PUR_35500).
  Pyruvate <=> (S)-Lactate. (S)-Lactate + NAD+ <=> Pyruvate + NADH + H+ (R00703, EC 1.1.1.27). Catalysed by L-lactate dehydrogenase: ldh3 (PUR_03800), ldh_2 (PUR_28490).
  L-Cysteate <=> 3-Sulfopyruvate. L-Cysteate + 2-Oxoglutarate <=> 3-Sulfopyruvate + L-Glutamate (R02433, EC 2.6.1.1). Catalysed by aspartate aminotransferase: PUR_45280.
  D-Alanine <=> D-Alanyl-D-alanine. ATP + 2 D-Alanine <=> ADP + Orthophosphate + D-Alanyl-D-alanine (R01150, EC 6.3.2.4). Catalysed by D-alanine-D-alanine ligase: ddlB_1 (PUR_06570), ddlB_2 (PUR_13250).
  Pyruvate <=> Mercaptopyruvate. Mercaptopyruvate + Thioredoxin <=> Hydrogen sulfide + Pyruvate + Thioredoxin disulfide (R03105, EC 2.8.1.2). Catalysed by thiosulfate/3-mercaptopyruvate sulfurtransferase: PUR_25740.
  3-Sulfinylpyruvate <=> 3-Sulfino-L-alanine. 3-Sulfino-L-alanine + 2-Oxoglutarate <=> 3-Sulfinylpyruvate + L-Glutamate (R02619, EC 2.6.1.1). Catalysed by aspartate aminotransferase: PUR_45280.
  Taurine <=> Sulfoacetaldehyde. Taurine + Pyruvate <=> Sulfoacetaldehyde + L-Alanine (R05652, EC 2.6.1.77). Catalysed by taurine-pyruvate aminotransferase: bioA (PUR_49160).
  Mercaptopyruvate <=> L-Cysteine. L-Cysteine + 2-Oxoglutarate <=> Mercaptopyruvate + Glutamate (R00896, EC 2.6.1.1). Catalysed by aspartate aminotransferase: PUR_45280.
  Phosphoenolpyruvate <=> Pyruvate. Nucleoside triphosphate + Pyruvate <=> NDP + Phosphoenolpyruvate (R02320, EC 2.7.1.40). Catalysed by pyruvate kinase: pyk_1, pyk_2.
  Oxaloacetate <=> L-Aspartate. L-Aspartate + H2O + Oxygen <=> Oxaloacetate + Ammonia + Hydrogen peroxide (R00357, EC 1.4.3.16). Catalysed by L-aspartate oxidase: nadB.
  L-Threonine O-3-phosphate <=> D-1-Aminopropan-2-ol O-phosphate. L-Threonine O-3-phosphate <=> D-1-Aminopropan-2-ol O-phosphate + CO2 (R06530, EC 4.1.1.81). Catalysed by threonine-phosphate decarboxylase: PUR_19870.
  2-Oxoglutarate <=> Succinyl-CoA. 2-Oxoglutarate + CoA + NAD+ <=> Succinyl-CoA + CO2 + NADH + H+ (R08549, EC 1.2.1.105). Catalysed by 2-oxoglutarate dehydrogenase E1 component: odhA; dihydrolipoyl dehydrogenase: pdhD, bfmBC, acoL; 2-oxoglutarate dehydrogenase E2 component (dihydrolipoamide succinyltransferase): odhB.
  D-Glutamate <=> D-Glutamine. D-Glutamine + H2O <=> D-Glutamate + Ammonia (R01579, EC 3.5.1.2). Catalysed by phosphoribosylformylglycinamidine synthase subunit PurQ / glutaminase: purQ.
  5'-Methylthioadenosine <=> 5'-S-Methyl-5'-thioinosine. 5'-Methylthioadenosine + H2O <=> 5'-S-Methyl-5'-thioinosine + Ammonia (R09660, EC 3.5.4.31). Catalysed by 5-methylthioadenosine/S-adenosylhomocysteine deaminase: mtaD_1 (PUR_19250), mtaD_2 (PUR_27690), mtaD_3 (PUR_33030), mtaD_4 (PUR_41010).
  (S)-3-Hydroxyisobutyrate <=> (S)-Methylmalonate semialdehyde. (S)-3-Hydroxyisobutyrate + NAD+ <=> (S)-Methylmalonate semialdehyde + NADH + H+ (R05066, EC 1.1.1.31). Catalysed by 3-hydroxyisobutyrate dehydrogenase: PUR_41020.
  (S)-Methylmalonate semialdehyde <=> Propanoyl-CoA. (S)-Methylmalonate semialdehyde + CoA + NAD+ <=> Propanoyl-CoA + CO2 + NADH + H+ (R00935, EC 1.2.1.27). Catalysed by malonate-semialdehyde dehydrogenase (acetylating) / methylmalonate-semialdehyde dehydrogenase: iolA2.
  2-Methylpropanoyl-CoA <=> [Dihydrolipoyllysine-residue (2-methylpropanoyl)transferase] S-(2-methylpropanoyl)dihydrolipoyllysine. 2-Methylpropanoyl-CoA + Enzyme N6-(dihydrolipoyl)lysine <=> CoA + [Dihydrolipoyllysine-residue (2-methylpropanoyl)transferase] S-(2-methylpropanoyl)dihydrolipoyllysine (R02662, EC 2.3.1.168). Catalysed by 2-oxoisovalerate dehydrogenase E2 component (dihydrolipoyl transacylase): PUR_34640.
  Mandelonitrile <=> Prunasin. Prunasin + H2O <=> Mandelonitrile + D-Glucose (R02558, EC 3.2.1.21). Catalysed by beta-glucosidase: PUR_17550.
  Prunasin <=> Amygdalin. Prunasin + D-Glucose <=> Amygdalin + H2O (R02985, EC 3.2.1.21). Catalysed by beta-glucosidase: PUR_17550.
  Quercetin <=> Isoquercitrin. Isoquercitrin + H2O <=> Quercetin + beta-D-Glucose (R13065, EC 3.2.1.21). Catalysed by beta-glucosidase: PUR_17550.
  Itaconate <=> Itaconyl-CoA. ATP + Itaconate + CoA <=> ADP + Orthophosphate + Itaconyl-CoA (R02404, EC 6.2.1.5). Catalysed by succinyl-CoA synthetase alpha subunit: sucD; succinyl-CoA synthetase beta subunit: sucC.
  Glycerone phosphate <=> Methylglyoxal. Glycerone phosphate <=> Methylglyoxal + Orthophosphate (R01016, EC 4.2.3.3). Catalysed by methylglyoxal synthase: mgsA (PUR_33160).
  D-Ribulose 5-phosphate <=> D-Ribulose. ATP + D-Ribulose <=> ADP + D-Ribulose 5-phosphate (R01526, EC 2.7.1.16). Catalysed by L-ribulokinase: araB (PUR_15010).
  GTP <=> Guanosine 3'-diphosphate 5'-triphosphate. ATP + GTP <=> AMP + Guanosine 3'-diphosphate 5'-triphosphate (R00429, EC 2.7.6.5). Catalysed by GTP diphosphokinase / guanosine-3',5'-bis(diphosphate) 3'-diphosphatase: relA (PUR_38920); GTP pyrophosphokinase: PUR_21510.
